glycogen biosynthesis I (from ADP-D-Glucose) in Dyadobacter sp. SG02
Subsystem of Dyadobacter_sp_SG02 (AuReMe/HoloInteract), a genome-scale metabolic model of Dyadobacter sp. SG02. It holds 3 reactions and 4 genes.

1. phospho-sugar mutase
   α-D-glucopyranose 1-phosphate ⇌ D-glucopyranose 6-phosphate  (cytosol)
   Genes: BMW93_RS02685

2. 1,4-alpha-glucan branching enzyme
   a (1→4)-α-D-glucan → a glycogen  (cytosol)
   Genes: (BMW93_RS33440) or (BMW93_RS25185)

3. glycogen/starch synthase
   ADP-α-D-glucose + a (1→4)-α-D-glucan ⇌ ADP + a (1→4)-α-D-glucan  (cytosol)
   Genes: BMW93_RS20415

Genes: BMW93_RS33440, BMW93_RS25185, BMW93_RS20415, BMW93_RS02685